Pentose phosphate pathway in Lactobacillus delbrueckii subsp. lactis
Subsystem of Lactobacillus delbrueckii subsp. lactis strain KCTC 3034 (Tjmoutinho/Lactobacillus), a genome-scale metabolic model of Lactobacillus delbrueckii subsp. lactis. It holds 12 reactions and 11 genes.
The model file names no subsystems; reactions are grouped by the subsystem or pathway that their identifiers have in BiGG, VMH, KEGG or MetaCyc, so a group may be only a fragment of its pathway.

- ATP + D-Ribose <-> ADP + H+ + ribose-5-phosphate in the cytosol. ATP:D-ribose 5-phosphotransferase (EC 2.7.1.15), encoded by 29397_._17_._peg_._1020.
- ATP + ribose-5-phosphate <-> AMP + H+ + PRPP in the cytosol. ATP:D-ribose-5-phosphate diphosphotransferase (EC 2.7.6.1), encoded by 29397_._17_._peg_._642 or 29397_._17_._peg_._818.
- Ribose 1-phosphate <-> ribose-5-phosphate in the cytosol. D-Ribose 1,5-phosphomutase (EC 5.4.2.2, 5.4.2.7), encoded by 29397_._17_._peg_._658.
- ATP + Glycerate <-> ADP + H+ + 2-Phospho-D-glycerate in the cytosol. ATP:(R)-glycerate 2-phosphotransferase (EC 2.7.1.-, 2.7.1.165, 2.7.1.31), encoded by 29397_._17_._peg_._491.
- ADP + H+ + deoxyribose-5-phosphate <-> ATP + Thyminose in the cytosol. Deoxyribokinase (EC 2.7.1.15), encoded by 29397_._17_._peg_._1020.
- NADP + beta-D-Glucose 6-phosphate <-> NADPH + H+ + 6-phospho-D-glucono-1-5-lactone in the cytosol. beta-D-Glucose-6-phosphate:NADP+ 1-oxoreductase (EC 1.1.1.49), encoded by 29397_._17_._peg_._2058.
- H2O + 6-phospho-D-glucono-1-5-lactone -> H+ + 6-Phospho-D-gluconate in the cytosol. 6-Phospho-D-glucono-1,5-lactone lactonohydrolase (EC 3.1.1.31), encoded by 29397_._17_._peg_._1078.
- NADP + 6-Phospho-D-gluconate -> NADPH + CO2 + D-Ribulose5-phosphate in the cytosol. 6-Phospho-D-gluconate:NADP+ 2-oxidoreductase (decarboxylating) (EC 1.1.1.351, 1.1.1.44), encoded by 29397_._17_._peg_._450.
- D-Ribulose5-phosphate <-> D-Xylulose5-phosphate in the cytosol. D-Ribulose-5-phosphate 3-epimerase (EC 5.1.3.1), encoded by 29397_._17_._peg_._1021 or 29397_._17_._peg_._162.
- Phosphate + D-Xylulose5-phosphate -> H2O + Glyceraldehyde3-phosphate + Acetylphosphate in the cytosol. D-Xylulose 5-phosphate D-glyceraldehyde-3-phosphate-lyase (adding phosphate; acetyl-phosphate-forming) (EC 4.1.2.22, 4.1.2.9), encoded by 29397_._17_._peg_._1028.
- Glyceraldehyde3-phosphate + Sedoheptulose7-phosphate -> ribose-5-phosphate + D-Xylulose5-phosphate in the cytosol. Sedoheptulose-7-phosphate:D-glyceraldehyde-3-phosphate glycolaldehyde transferase (EC 2.2.1.1), no gene assigned.
- D-Ribulose5-phosphate -> ribose-5-phosphate in the cytosol. D-ribose-5-phosphate aldose-ketose-isomerase (EC 5.3.1.6), no gene assigned.